Histidine metabolism in Saccharomyces cerevisiae S288C
Subsystem of Model Exported from COBRA Toolbox (hongzhonglu/yeast_GEM_multi_omics_analysis), a genome-scale metabolic model of Saccharomyces cerevisiae S288C. It holds 11 reactions and 8 genes.

1. ATP phosphoribosyltransferase
   ATP + PRPP -> 5-phosphoribosyl-ATP + diphosphate  (cytoplasm)
   Genes: HIS1 [YER055C]

2. phosphoribosyl-ATP pyrophosphatase
   5-phosphoribosyl-ATP + H2O -> 1-(5-phosphoribosyl)-5'-AMP + diphosphate + H+  (cytoplasm)
   Genes: HIS4 [YCL030C]

3. phosphoribosyl-AMP cyclohydrolase
   1-(5-phosphoribosyl)-5'-AMP + H2O -> 1-(5-phospho-D-ribosyl)-5-[(5-phospho-D-ribosylamino)methylideneamino]imidazole-4-carboxamide  (cytoplasm)
   Genes: HIS4 [YCL030C]

4. 1-(5-phosphoribosyl)-5-[(5-phosphoribosylamino)methylideneamino)imidazole-4-carboxamide isomerase
   1-(5-phospho-D-ribosyl)-5-[(5-phospho-D-ribosylamino)methylideneamino]imidazole-4-carboxamide -> 5-[(5-phospho-1-deoxy-D-ribulos-1-ylamino)methylideneamino]-1-(5-phospho-D-ribosyl)imidazole-4-carboxamide  (cytoplasm)
   Genes: HIS6 [YIL020C]

5. Imidazole-glycerol-3-phosphate synthase
   5-[(5-phospho-1-deoxy-D-ribulos-1-ylamino)methylideneamino]-1-(5-phospho-D-ribosyl)imidazole-4-carboxamide + L-glutamine -> AICAR + D-erythro-1-(imidazol-4-yl)glycerol 3-phosphate + H+ + L-glutamate  (cytoplasm)
   Genes: HIS7 [YBR248C]

6. imidazoleglycerol-phosphate dehydratase
   D-erythro-1-(imidazol-4-yl)glycerol 3-phosphate -> 3-(imidazol-4-yl)-2-oxopropyl dihydrogen phosphate + H2O  (cytoplasm)
   Genes: HIS3 [YOR202W]

7. histidinol-phosphate transaminase
   3-(imidazol-4-yl)-2-oxopropyl dihydrogen phosphate + L-glutamate -> 2-oxoglutarate + L-histidinol phosphate  (cytoplasm)
   Genes: HIS5 [YIL116W]

8. histidinol-phosphatase
   H2O + L-histidinol phosphate -> L-histidinol + phosphate  (cytoplasm)
   Genes: HIS2 [YFR025C]

9. histidinol dehydrogenase
   H2O + L-histidinol + 2 NAD -> 3 H+ + L-histidine + 2 NADH  (cytoplasm)
   Genes: HIS4 [YCL030C]

10. raffinose invertase
   H2O + raffinose -> D-fructose + melibiose  (cytoplasm)
   Note: model.S(612,2007) curated (PR #222)

11. S-adenosyl-L-methionine:carnosine N-methyltransferase
   S-adenosyl-L-methionine + carnosine <-> H+ + S-adenosyl-L-homocysteine + anserine  (cytoplasm)
   Genes: YNL092W
   Note: added after new annotation (PR #142)